AGORA2 Escherichia coli Envira 8 11: Beta-alanine metabolism
Organism: Escherichia coli Envira 8 11
8 reactions and 19 genes.

1. Aminobutyraldehyde Dehydrogenase (ABUTD), EC 1.2.1.-, 1.2.1.19, 1.2.1.3
   4-Aminobutanal + H2O + NAD+ => 4-Aminobutanoate + 2 H+ + NADH  (cytosol)
   Genes: (WP_000183978.1 or WP_001075700.1 or WP_000115948.1 or WP_000153502.1) or ECENVIRA811_RS10565 or (WP_001289162.1 or ECENVIRA811_RS22480 or WP_000799956.1) or ECENVIRA811_RS10425

2. 4-Aminobutyraldehyde:nad[c]+ oxidoreductase (ABUTR), EC 1.2.1.3
   4-Aminobutanal + H2O + NADP+ <=> 4-Aminobutanoate + 2 H+ + NADPH  (cytosol)
   Genes: WP_001075700.1 or WP_000153502.1 or WP_000115948.1 or WP_000183978.1

3. Aspartate 1-Decarboxylase (ASP1DC), EC 4.1.1.11, 4.1.1.15
   L-aspartate + H+ => beta-alanine + CO2  (cytosol)
   Genes: 1115997.3.613.peg

4. beta-Alanyl-N(pai)-methyl-L-histidine hydrolase (BAMHH)
   Anserine + H2O <=> 3-Methylhistidine + beta-alanine  (cytosol)
   Genes: WP_000444561.1

5. N-(D-1-carboxyethyl)-beta-alanine:NAD+ oxidoreductase(beta-alanine-forming) (CEBALAOR)
   beta-Alanopine + H2O + NAD+ <=> beta-alanine + H+ + NADH + Pyruvate  (cytosol)
   Genes: ECENVIRA811_RS02515 or ECENVIRA811_RS27850 or WP_000624375.1

6. N-Acetyl-beta-alanine amidohydrolase (NABALAAH)
   H2O + N-Acetyl-beta-alanine <=> Acetate + beta-alanine  (cytosol)
   Genes: ECENVIRA811_RS05795 or WP_000271153.1 or WP_001757713.1

7. beta-Alanyl-CoA cmmonia-lyase (BACOAAL)
   beta-Alanyl-CoA <=> H+ + Ammonium + acryloyl-CoA(4-)  (cytosol)
   Genes: ECENVIRA811_RS25520 or WP_001230082.1

8. Beta-Aminopropion Aldehyde:NAD+ Oxidoreductase (BAMPPALDOX)
   beta-Aminopropion aldehyde + H2O + NAD+ => beta-alanine + 2 H+ + NADH  (cytosol)
   Genes: (WP_000183978.1 or WP_000153502.1 or WP_000115948.1 or WP_001075700.1) or ECENVIRA811_RS10425

Genes: WP_000183978.1, WP_001075700.1, WP_000115948.1, WP_000153502.1, ECENVIRA811_RS10565, WP_001289162.1, ECENVIRA811_RS22480, WP_000799956.1, ECENVIRA811_RS10425, 1115997.3.613.peg, ECENVIRA811_RS25520, WP_001230082.1, WP_000444561.1, ECENVIRA811_RS02515, ECENVIRA811_RS27850, WP_000624375.1, ECENVIRA811_RS05795, WP_000271153.1, WP_001757713.1